BiGGr 562_16323: Transport, Inner Membrane (part 1 of 2)
Organism: Escherichia coli (genome 562.16323)
301 reactions and 269 genes.
The model file names no subsystems; reactions are grouped by the subsystem or pathway that their identifiers have in BiGG, VMH, KEGG or MetaCyc, so a group may be only a fragment of its pathway.

1. sucrose transport via PEP:Pyr  (periplasm) (SUCptspp)
   phosphonatoenolpyruvate [cytosol] + sucrose [periplasm] -> pyruvate [cytosol] + sucrose 6(F)-phosphate(2-) [cytosol]
   Genes: BPCIENNM_01594 and BPCIENNM_01596 and BPCIENNM_01595 and BPCIENNM_01583

2. pyruvate reversible transport via proton symport (periplasm) (PYRt2rpp)
   hydron [periplasm] + pyruvate [periplasm] <-> hydron [cytosol] + pyruvate [cytosol]

3. 2-oxoglutarate reversible transport via symport (periplasm) (AKGt2rpp)
   2-oxoglutarate(2-) [periplasm] + hydron [periplasm] <-> 2-oxoglutarate(2-) [cytosol] + hydron [cytosol]
   Genes: BPCIENNM_01372

4. L-tryptophan reversible transport via proton symport (periplasm) (TRPt2rpp)
   hydron [periplasm] + L-tryptophan zwitterion [periplasm] <-> hydron [cytosol] + L-tryptophan zwitterion [cytosol]
   Genes: BPCIENNM_00696 or BPCIENNM_00076 or BPCIENNM_04255

5. L-tyrosine reversible transport via proton symport (periplasm) (TYRt2rpp)
   hydron [periplasm] + L-tyrosine [periplasm] <-> hydron [cytosol] + L-tyrosine [cytosol]
   Genes: BPCIENNM_02237 or BPCIENNM_04255

6. L-arabinose transport via proton symport (periplasm) (ARBt2rpp)
   aldehydo-L-arabinose [periplasm] + hydron [periplasm] <-> aldehydo-L-arabinose [cytosol] + hydron [cytosol]
   Genes: BPCIENNM_01141

7. L-arabinose transport via proton antiport (periplasm) (ARBt3ipp)
   aldehydo-L-arabinose [cytosol] + hydron [periplasm] -> aldehydo-L-arabinose [periplasm] + hydron [cytosol]
   Genes: BPCIENNM_02614

8. L-arabinose transport via ABC system (periplasm) (ARBabcpp), EC 3.6.3.17
   aldehydo-L-arabinose [periplasm] + ATP(4-) [cytosol] + water [cytosol] -> ADP(3-) [cytosol] + aldehydo-L-arabinose [cytosol] + hydron [cytosol] + hydrogenphosphate [cytosol]
   Genes: BPCIENNM_02245 and BPCIENNM_02243 and BPCIENNM_02244

9. adenine transport via proton symport (reversible) (periplasm) (ADEt2rpp)
   adenine [periplasm] + hydron [periplasm] <-> adenine [cytosol] + hydron [cytosol]
   Genes: BPCIENNM_00023 or BPCIENNM_00081 or BPCIENNM_00035

10. allantoin transport in via proton symport (periplasm) (ALLTNt2rpp)
   1-(5-hydroxy-2-oxo-2,3-dihydroimidazol-4-yl)urea [periplasm] + hydron [periplasm] <-> 1-(5-hydroxy-2-oxo-2,3-dihydroimidazol-4-yl)urea [cytosol] + hydron [cytosol]
   Genes: BPCIENNM_03843

11. L-asparagine reversible transport via proton symport (periplasm) (ASNt2rpp)
   L-asparagine [periplasm] + hydron [periplasm] <-> L-asparagine [cytosol] + hydron [cytosol]
   Genes: BPCIENNM_02694

12. L-fucose transport via proton symport (periplasm) (FUCtpp)
   alpha-L-fucose [periplasm] + hydron [periplasm] <-> alpha-L-fucose [cytosol] + hydron [cytosol]
   Genes: BPCIENNM_01182

13. D-galactarte transport via proton symport, reversible (periplasm) (GALCTt2rpp)
   galactarate(2-) [periplasm] + hydron [periplasm] <-> galactarate(2-) [cytosol] + hydron [cytosol]
   Genes: BPCIENNM_01194 or BPCIENNM_00732

14. acetate reversible transport via proton symport (periplasm) (ACt2rpp)
   acetate [periplasm] + hydron [periplasm] <-> acetate [cytosol] + hydron [cytosol]
   Genes: BPCIENNM_04355

15. 2-dehydro-3-deoxy-D-gluconate transport via proton symport, reversible (periplasm) (DDGLCNt2rpp)
   2-dehydro-3-deoxy-D-gluconate [periplasm] + hydron [periplasm] <-> 2-dehydro-3-deoxy-D-gluconate [cytosol] + hydron [cytosol]
   Genes: BPCIENNM_00285

16. L-carnitine outward transport (H+ antiport) (CRNt2rpp)
   (R)-carnitine [periplasm] + hydron [periplasm] <-> (R)-carnitine [cytosol] + hydron [cytosol]
   Genes: BPCIENNM_04710

17. D-carnitine outward transport (H+ antiport) (CRNDt2rpp)
   (S)-carnitine [periplasm] + hydron [periplasm] <-> (S)-carnitine [cytosol] + hydron [cytosol]
   Genes: BPCIENNM_04710

18. L-carnitine/D-carnitine antiporter (periplasm) (CRNt8pp)
   (S)-carnitine [cytosol] + (R)-carnitine [periplasm] -> (S)-carnitine [periplasm] + (R)-carnitine [cytosol]
   Genes: BPCIENNM_04324

19. D-carnitine transport via ABC system (periplasm) (CRNDabcpp)
   ATP(4-) [cytosol] + (S)-carnitine [periplasm] + water [cytosol] -> ADP(3-) [cytosol] + (S)-carnitine [cytosol] + hydron [cytosol] + hydrogenphosphate [cytosol]
   Genes: BPCIENNM_01312 and BPCIENNM_01314 and BPCIENNM_01313

20. cronobetaine outward transport (H+ antiport) (CTBTt2rpp)
   (E)-4-(trimethylammonio)but-2-enoate [periplasm] + hydron [periplasm] <-> (E)-4-(trimethylammonio)but-2-enoate [cytosol] + hydron [cytosol]
   Genes: BPCIENNM_04710

21. phenylacetaldehyde reversible transport via proton symport (periplasm) (PACALDt2rpp)
   hydron [periplasm] + phenylacetaldehyde [periplasm] <-> hydron [cytosol] + phenylacetaldehyde [cytosol]

22. L-lactate reversible transport via proton symport (periplasm) (L_LACt2rpp)
   hydron [periplasm] + (S)-lactate [periplasm] <-> hydron [cytosol] + (S)-lactate [cytosol]
   Genes: BPCIENNM_05013 or BPCIENNM_00929

23. L-idonate transport via proton symport, reversible (periplasm) (IDONt2rpp), EC 3.6.3
   hydron [periplasm] + L-idonate [periplasm] <-> hydron [cytosol] + L-idonate [cytosol]
   Genes: BPCIENNM_04542

24. Indole transport via proton symport, irreversible (periplasm) (INDOLEt2pp)
   hydron [cytosol] + 3H-indole [cytosol] -> hydron [periplasm] + 3H-indole [periplasm]
   Genes: BPCIENNM_00597 and BPCIENNM_00599 and BPCIENNM_00866

25. succinate transport via proton symport (2 H) (periplasm) (SUCCt2_2pp)
   2 hydron [periplasm] + succinate(2-) [periplasm] -> 2 hydron [cytosol] + succinate(2-) [cytosol]
   Genes: BPCIENNM_00346 or BPCIENNM_04355

26. L-proline reversible transport via proton symport (periplasm) (PROt2rpp)
   hydron [periplasm] + L-proline [periplasm] <-> hydron [cytosol] + L-proline [cytosol]
   Genes: BPCIENNM_04710 or BPCIENNM_03956

27. D-fructuronate transport via proton symport, reversible (periplasm) (FRUURt2rpp)
   D-fructofuranuronate [periplasm] + hydron [periplasm] <-> D-fructofuranuronate [cytosol] + hydron [cytosol]
   Genes: BPCIENNM_04510

28. D-glycerate transport via proton symport, reversible (periplasm) (GLYCAt2rpp)
   D-glycerate [periplasm] + hydron [periplasm] <-> D-glycerate [cytosol] + hydron [cytosol]
   Genes: BPCIENNM_00732 or BPCIENNM_01194

29. L-glutamate transport via proton symport, reversible (periplasm) (GLUt2rpp)
   L-glutamate(1-) [periplasm] + hydron [periplasm] <-> L-glutamate(1-) [cytosol] + hydron [cytosol]
   Genes: BPCIENNM_04739

30. 4-aminobutyrate/glutamate antiport (periplasm) (GLUABUTt7pp)
   gamma-aminobutyric acid [cytosol] + L-glutamate(1-) [periplasm] <-> gamma-aminobutyric acid [periplasm] + L-glutamate(1-) [cytosol]
   Genes: BPCIENNM_02653

31. 4-aminobutyrate transport in via proton symport (periplasm) (ABUTt2pp)
   gamma-aminobutyric acid [periplasm] + hydron [periplasm] -> gamma-aminobutyric acid [cytosol] + hydron [cytosol]
   Genes: BPCIENNM_01328

32. 3-hydroxycinnamic acid transport via proton symport, reversible (periplasm) (HCINNMt2rpp)
   trans-3-coumarate [periplasm] + hydron [periplasm] <-> trans-3-coumarate [cytosol] + hydron [cytosol]
   Genes: BPCIENNM_03997

33. L-histidine reversible transport via proton symport (periplasm) (HISt2rpp)
   hydron [periplasm] + L-histidine zwitterion [periplasm] <-> hydron [cytosol] + L-histidine zwitterion [cytosol]
   Genes: BPCIENNM_04255

34. D-galacturonate transport via proton symport, reversible (periplasm) (GALURt2rpp)
   aldehydo-D-galacturonate [periplasm] + hydron [periplasm] <-> aldehydo-D-galacturonate [cytosol] + hydron [cytosol]
   Genes: BPCIENNM_00768

35. D-gluconate transport via proton symport, reversible (periplasm) (GLCNt2rpp)
   D-gluconate [periplasm] + hydron [periplasm] <-> D-gluconate [cytosol] + hydron [cytosol]
   Genes: BPCIENNM_04510 or BPCIENNM_00438 or BPCIENNM_00460 or BPCIENNM_04542

36. D-glucarate transport via proton symport, reversible (periplasm) (GLCRt2rpp)
   D-glucarate(2-) [periplasm] + hydron [periplasm] <-> D-glucarate(2-) [cytosol] + hydron [cytosol]
   Genes: BPCIENNM_00732 or BPCIENNM_01194

37. 3-phenylpropionate transport via proton symport, reversible (periplasm) (PPPNt2rpp)
   hydron [periplasm] + 3-phenylpropionate [periplasm] <-> hydron [cytosol] + 3-phenylpropionate [cytosol]
   Genes: BPCIENNM_01477

38. D-glucuronate transport via proton symport, reversible (periplasm) (GLCURt2rpp)
   D-glucopyranuronate [periplasm] + hydron [periplasm] <-> D-glucopyranuronate [cytosol] + hydron [cytosol]
   Genes: BPCIENNM_00285 or BPCIENNM_00768

39. glycolate transport via proton symport, reversible (periplasm) (GLYCLTt2rpp)
   glycolate [periplasm] + hydron [periplasm] <-> glycolate [cytosol] + hydron [cytosol]
   Genes: BPCIENNM_05013 or BPCIENNM_00929

40. 3-(3-hydroxyphenyl)propionate transport via proton symport, reversible (periplasm) (HPPPNt2rpp)
   3-(3-hydroxyphenyl)propanoate [periplasm] + hydron [periplasm] <-> 3-(3-hydroxyphenyl)propanoate [cytosol] + hydron [cytosol]
   Genes: BPCIENNM_03997

41. D-lactate transport via proton symport (periplasm) (D_LACt2pp)
   hydron [periplasm] + (R)-lactate [periplasm] <-> hydron [cytosol] + (R)-lactate [cytosol]
   Genes: BPCIENNM_05013 or BPCIENNM_00929

42. L-phenylalanine reversible transport via proton symport (periplasm) (PHEt2rpp)
   hydron [periplasm] + L-phenylalanine zwitterion [periplasm] <-> hydron [cytosol] + L-phenylalanine zwitterion [cytosol]
   Genes: BPCIENNM_03758 or BPCIENNM_04255

43. 5-Dehydro-D-gluconate transport via proton symport, reversible (periplasm) (5DGLCNt2rpp)
   5-dehydro-D-gluconate [periplasm] + hydron [periplasm] <-> 5-dehydro-D-gluconate [cytosol] + hydron [cytosol]
   Genes: BPCIENNM_04542

44. 5-Methylthio-D-ribose transport via proton symport (periplasm) (5MTRtpp)
   S-methyl-5-thio-D-ribofuranose [cytosol] + hydron [cytosol] -> S-methyl-5-thio-D-ribofuranose [periplasm] + hydron [periplasm]

45. thymidine transport in via proton symport (periplasm) (THMDt2pp)
   hydron [periplasm] + thymidine [periplasm] -> hydron [cytosol] + thymidine [cytosol]
   Genes: BPCIENNM_00996 or BPCIENNM_01615

46. 3-hydroxypropionate transport via proton symport (periplasm) (3HPPtpp)
   3-hydroxypropionate [cytosol] + hydron [cytosol] -> 3-hydroxypropionate [periplasm] + hydron [periplasm]

47. D-xylose transport in via proton symport (periplasm) (XYLt2pp)
   hydron [periplasm] + D-xylopyranose [periplasm] -> hydron [cytosol] + D-xylopyranose [cytosol]
   Genes: BPCIENNM_04850

48. p-aminobenzoyl glutamate:H+ symporter (4ABZGLUtr)
   N-(4-aminobenzoyl)-L-glutamate [periplasm] + hydron [periplasm] <-> N-(4-aminobenzoyl)-L-glutamate [cytosol] + hydron [cytosol]
   Genes: BPCIENNM_02855

49. Xanthosine transport via proton symport (periplasm) (XTSNt2rpp)
   hydron [periplasm] + xanthosine [periplasm] <-> hydron [cytosol] + xanthosine [cytosol]
   Genes: GAP

50. acetoacetate transport via proton symport  (periplasm) (ACACt2pp)
   acetoacetate [periplasm] + hydron [periplasm] <-> acetoacetate [cytosol] + hydron [cytosol]
   Genes: GAP

51. Butyrate transport via proton symport, reversible (periplasm) (BUTt2rpp)
   butyrate [periplasm] + hydron [periplasm] <-> butyrate [cytosol] + hydron [cytosol]
   Genes: GAP

52. hexanoate transport via proton symport, reversible (periplasm) (HEXt2rpp)
   hydron [periplasm] + hexanoate [periplasm] <-> hydron [cytosol] + hexanoate [cytosol]
   Genes: GAP

53. L-xylulose transport in via proton symport (periplasm) (XYLUt2pp)
   hydron [periplasm] + L-xylulose [periplasm] -> hydron [cytosol] + L-xylulose [cytosol]
   Genes: BPCIENNM_04977 and BPCIENNM_04978 and BPCIENNM_04979

54. N-acetylneuraminate proton symport (periplasm) (ACNAMt2pp)
   N-acetyl-beta-neuraminate [periplasm] + hydron [periplasm] -> N-acetyl-beta-neuraminate [cytosol] + hydron [cytosol]
   Genes: BPCIENNM_00639

55. adenosine transport in via proton symport (periplasm) (ADNt2pp)
   adenosine [periplasm] + hydron [periplasm] -> adenosine [cytosol] + hydron [cytosol]
   Genes: BPCIENNM_00996 or BPCIENNM_01615

56. L-aspartate transport in via proton symport (periplasm) (ASPt2pp)
   L-aspartate(1-) [periplasm] + hydron [periplasm] -> L-aspartate(1-) [cytosol] + hydron [cytosol]
   Genes: BPCIENNM_04739

57. succinate:aspartate antiporter (periplasm) (SUCASPtpp)
   L-aspartate(1-) [periplasm] + succinate(2-) [cytosol] <-> L-aspartate(1-) [cytosol] + succinate(2-) [periplasm]
   Genes: BPCIENNM_04675 or BPCIENNM_04695 or BPCIENNM_03710

58. L-aspartate uptake via facillitated diffusion (ASPtpp)
   L-aspartate(1-) [periplasm] <-> L-aspartate(1-) [cytosol]
   Genes: BPCIENNM_03047

59. succinate:fumarate antiporter (periplasm) (SUCFUMtpp)
   fumarate(2-) [periplasm] + succinate(2-) [cytosol] <-> fumarate(2-) [cytosol] + succinate(2-) [periplasm]
   Genes: BPCIENNM_04695 or BPCIENNM_03710 or BPCIENNM_04675

60. fumarate transport via diffusion in (periplasm) (FUMt1pp)
   fumarate(2-) [periplasm] <-> fumarate(2-) [cytosol]
   Genes: BPCIENNM_03047

61. Tartrate/succinate antiporter (periplasm) (TARTRt7pp)
   succinate(2-) [cytosol] + L-tartrate(2-) [periplasm] <-> succinate(2-) [periplasm] + L-tartrate(2-) [cytosol]
   Genes: BPCIENNM_00839

62. Succintate transport via proton symport (3 H) (periplasm) (SUCCt2_3pp)
   3 hydron [periplasm] + succinate(2-) [periplasm] -> 3 hydron [cytosol] + succinate(2-) [cytosol]
   Genes: BPCIENNM_04695 or BPCIENNM_04675

63. Citrate transport via succinate antiport (periplasm) (CITt7pp)
   citrate(3-) [periplasm] + succinate(2-) [cytosol] -> citrate(3-) [cytosol] + succinate(2-) [periplasm]
   Genes: BPCIENNM_03719

64. citrate transport out via proton antiport (periplasm) (CITt3pp)
   citrate(3-) [cytosol] + hydron [periplasm] -> citrate(3-) [periplasm] + hydron [cytosol]

65. succinate:malate antiporter (periplasm) (SUCMALtpp)
   (S)-malate(2-) [periplasm] + succinate(2-) [cytosol] <-> (S)-malate(2-) [cytosol] + succinate(2-) [periplasm]
   Genes: BPCIENNM_04675 or BPCIENNM_04695 or BPCIENNM_03710

66. L-malate transport out via proton antiport (periplasm) (MALt3pp)
   hydron [periplasm] + (S)-malate(2-) [cytosol] -> hydron [cytosol] + (S)-malate(2-) [periplasm]

67. Malate transport via proton symport (2 H) (periplasm) (MALt2_2pp)
   2 hydron [periplasm] + (S)-malate(2-) [periplasm] -> 2 hydron [cytosol] + (S)-malate(2-) [cytosol]
   Genes: BPCIENNM_00346

68. Malate transport via proton symport (3 H) (periplasm) (MALt2_3pp)
   3 hydron [periplasm] + (S)-malate(2-) [periplasm] -> 3 hydron [cytosol] + (S)-malate(2-) [cytosol]
   Genes: BPCIENNM_04695 or BPCIENNM_04675

69. succinate:D-tartrate antiporter (periplasm) (SUCTARTtpp)
   succinate(2-) [cytosol] + D-tartrate(2-) [periplasm] <-> succinate(2-) [periplasm] + D-tartrate(2-) [cytosol]
   Genes: BPCIENNM_04695

70. succinate transport via diffusion in (periplasm) (SUCCt1pp)
   succinate(2-) [periplasm] <-> succinate(2-) [cytosol]
   Genes: BPCIENNM_03047

71. Aspartate transport via proton symport (2 H) (periplasm) (ASPt2_2pp)
   L-aspartate(1-) [periplasm] + 2 hydron [periplasm] -> L-aspartate(1-) [cytosol] + 2 hydron [cytosol]
   Genes: BPCIENNM_00346

72. L-asparate transport via proton symport (3 H) (periplasm) (ASPt2_3pp)
   L-aspartate(1-) [periplasm] + 3 hydron [periplasm] -> L-aspartate(1-) [cytosol] + 3 hydron [cytosol]
   Genes: BPCIENNM_04675 or BPCIENNM_04695

73. deoxyguanosine transport in via proton symport (periplasm) (DGSNt2pp)
   2'-deoxyguanosine [periplasm] + hydron [periplasm] -> 2'-deoxyguanosine [cytosol] + hydron [cytosol]
   Genes: BPCIENNM_00996

74. deoxyinosine transport in via proton symport (periplasm) (DINSt2pp)
   2'-deoxyinosine [periplasm] + hydron [periplasm] -> 2'-deoxyinosine [cytosol] + hydron [cytosol]
   Genes: BPCIENNM_00996

75. deoxyuridine transport in via proton symport (periplasm) (DURIt2pp)
   2'-deoxyuridine [periplasm] + hydron [periplasm] -> 2'-deoxyuridine [cytosol] + hydron [cytosol]
   Genes: BPCIENNM_01615 or BPCIENNM_00996

76. D-galactose transport in via proton symport (periplasm) (GALt2pp)
   alpha-D-galactose [periplasm] + hydron [periplasm] -> alpha-D-galactose [cytosol] + hydron [cytosol]
   Genes: BPCIENNM_01017

77. Fumarate transport via proton symport (2 H) (periplasm) (FUMt2_2pp)
   fumarate(2-) [periplasm] + 2 hydron [periplasm] -> fumarate(2-) [cytosol] + 2 hydron [cytosol]
   Genes: BPCIENNM_00346

78. Fumarate transport via proton symport (3 H) (periplasm) (FUMt2_3pp)
   fumarate(2-) [periplasm] + 3 hydron [periplasm] -> fumarate(2-) [cytosol] + 3 hydron [cytosol]
   Genes: BPCIENNM_04675 or BPCIENNM_04695 or BPCIENNM_03710

79. cytosine transport in via proton symport (periplasm) (CSNt2pp)
   cytosine [periplasm] + hydron [periplasm] -> cytosine [cytosol] + hydron [cytosol]
   Genes: BPCIENNM_04015

80. Cyanate transport via proton symport (periplasm) (CYNTt2pp)
   cyanate [periplasm] + hydron [periplasm] -> cyanate [cytosol] + hydron [cytosol]
   Genes: BPCIENNM_04009

81. cytidine transport in via proton symport (periplasm) (CYTDt2pp)
   cytidine [periplasm] + hydron [periplasm] -> cytidine [cytosol] + hydron [cytosol]
   Genes: BPCIENNM_01615 or BPCIENNM_00996

82. deoxyadenosine transport in via proton symport (periplasm) (DADNt2pp)
   2'-deoxyadenosine [periplasm] + hydron [periplasm] -> 2'-deoxyadenosine [cytosol] + hydron [cytosol]
   Genes: BPCIENNM_01615 or BPCIENNM_00996

83. deoxycytidine transport in via proton symport (periplasm) (DCYTt2pp)
   2'-deoxycytidine [periplasm] + hydron [periplasm] -> 2'-deoxycytidine [cytosol] + hydron [cytosol]
   Genes: BPCIENNM_01615 or BPCIENNM_00996

84. enterochelin transport (secretion) (FEENTERtpp)
   enterobactin [cytosol] + hydron [periplasm] -> enterobactin [periplasm] + hydron [cytosol]
   Genes: BPCIENNM_03741

85. putrescine transport in via proton symport (PTRCt2pp)
   hydron [periplasm] + 1,4-butanediammonium [periplasm] -> hydron [cytosol] + 1,4-butanediammonium [cytosol]
   Genes: BPCIENNM_03646 or BPCIENNM_02896 or BPCIENNM_02062

86. putrescine/ornithine antiporter (periplasm) (PTRCORNt7pp)
   L-ornithinium(1+) [cytosol] + 1,4-butanediammonium [periplasm] <-> L-ornithinium(1+) [periplasm] + 1,4-butanediammonium [cytosol]
   Genes: BPCIENNM_03646

87. ornithine transport via ABC system (periplasm) (ORNabcpp), EC 3.6.3.21
   ATP(4-) [cytosol] + water [cytosol] + L-ornithinium(1+) [periplasm] -> ADP(3-) [cytosol] + hydron [cytosol] + L-ornithinium(1+) [cytosol] + hydrogenphosphate [cytosol]
   Genes: BPCIENNM_01695 and BPCIENNM_01694 and BPCIENNM_01696 and BPCIENNM_01692

88. arginine/ornithine antiporter (periplasm) (ARGORNt7pp)
   L-argininium(1+) [periplasm] + L-ornithinium(1+) [cytosol] <-> L-argininium(1+) [cytosol] + L-ornithinium(1+) [periplasm]
   Genes: BPCIENNM_02561

89. Arginine/agmatine antiport (periplasm) (ARGAGMt7pp)
   agmatinium(2+) [cytosol] + L-argininium(1+) [periplasm] <-> agmatinium(2+) [periplasm] + L-argininium(1+) [cytosol]
   Genes: BPCIENNM_04705

90. L-arginine transport out via proton antiport (cytoplasm to periplasm) (ARGt3pp)
   L-argininium(1+) [cytosol] + hydron [periplasm] -> L-argininium(1+) [periplasm] + hydron [cytosol]
   Genes: BPCIENNM_01050

91. L-arginine transport via ABC system (periplasm) (ARGabcpp), EC 3.6.3.21
   L-argininium(1+) [periplasm] + ATP(4-) [cytosol] + water [cytosol] -> ADP(3-) [cytosol] + L-argininium(1+) [cytosol] + hydron [cytosol] + hydrogenphosphate [cytosol]
   Genes: (BPCIENNM_01694 and BPCIENNM_01696 and BPCIENNM_01692 and BPCIENNM_01695) or (BPCIENNM_03425 and BPCIENNM_03429 and BPCIENNM_03426 and BPCIENNM_03427 and BPCIENNM_03428)

92. Lipoate transport via proton symport (periplasm) (LIPOt2pp)
   hydron [periplasm] + (R)-lipoic acid [periplasm] -> hydron [cytosol] + (R)-lipoic acid [cytosol]

93. shikimate transport in via proton symport (periplasm) (SKMt2pp)
   hydron [periplasm] + shikimate [periplasm] -> hydron [cytosol] + shikimate [cytosol]
   Genes: BPCIENNM_02095

94. melibiose transport in via symport (periplasm) (MELIBt2pp)
   hydron [periplasm] + melibiose [periplasm] -> hydron [cytosol] + melibiose [cytosol]
   Genes: BPCIENNM_04699 or BPCIENNM_04007

95. melibiose transport in via antiport (periplasm) (MELIBt3ipp)
   hydron [periplasm] + melibiose [cytosol] -> hydron [cytosol] + melibiose [periplasm]
   Genes: BPCIENNM_02614

96. L-rhamnose transport via proton symport (periplasm) (RMNtpp)
   hydron [periplasm] + L-rhamnopyranose [periplasm] -> hydron [cytosol] + L-rhamnopyranose [cytosol]
   Genes: BPCIENNM_00283

97. inosine transport in via proton symport (periplasm) (INSt2pp)
   hydron [periplasm] + inosine [periplasm] -> hydron [cytosol] + inosine [cytosol]
   Genes: BPCIENNM_00996 or BPCIENNM_01615

98. inosine transport out via proton antiport (perisplasm) (INSt3pp)
   hydron [periplasm] + inosine [cytosol] -> hydron [cytosol] + inosine [periplasm]
   Genes: BPCIENNM_00033

99. L-Lyxose transport via proton symport (periplasm) (LYXt2pp)
   hydron [periplasm] + L-lyxopyranose [periplasm] -> hydron [cytosol] + L-lyxopyranose [cytosol]
   Genes: BPCIENNM_00283

100. Lactose transport via proton aniport (periplasm) (LCTSt3ipp)
   hydron [periplasm] + lactose [cytosol] -> hydron [cytosol] + lactose [periplasm]
   Genes: BPCIENNM_02614 or BPCIENNM_01825 or BPCIENNM_04293

101. Lactose transport via proton symport (periplasm) (LCTStpp)
   hydron [periplasm] + lactose [periplasm] -> hydron [cytosol] + lactose [cytosol]
   Genes: BPCIENNM_04007

102. D-glucose transport in via proton symport (periplasm) (GLCt2pp)
   D-glucopyranose [periplasm] + hydron [periplasm] -> D-glucopyranose [cytosol] + hydron [cytosol]
   Genes: BPCIENNM_01017

103. xanthine transport in via proton symport (periplasm) (XANt2pp)
   hydron [periplasm] + 7H-xanthine [periplasm] -> hydron [cytosol] + 7H-xanthine [cytosol]
   Genes: BPCIENNM_01089 or BPCIENNM_00023 or BPCIENNM_01084

104. xanthine reversible transport (periplasm) (XANtpp)
   7H-xanthine [periplasm] <-> 7H-xanthine [cytosol]

105. guanine transport in via proton symport (periplasm) (GUAt2pp)
   guanine [periplasm] + hydron [periplasm] -> guanine [cytosol] + hydron [cytosol]
   Genes: BPCIENNM_00023

106. Guanine transport via diffusion (periplasm) (GUAtpp)
   guanine [periplasm] <-> guanine [cytosol]
   Genes: BPCIENNM_01087 or BPCIENNM_04754

107. formate transport via proton symport (uptake only, periplasm) (FORt2pp)
   formate [periplasm] + hydron [periplasm] -> formate [cytosol] + hydron [cytosol]
   Genes: BPCIENNM_03384 or BPCIENNM_01522

108. formate transport via diffusion (cytoplasm to periplasm) (FORtppi)
   formate [cytosol] -> formate [periplasm]
   Genes: BPCIENNM_03384 or BPCIENNM_01522

109. manganese (Mn+2) transport in via proton symport (periplasm) (MNt2pp)
   hydron [periplasm] + manganese(2+) [periplasm] -> hydron [cytosol] + manganese(2+) [cytosol]
   Genes: BPCIENNM_01616

110. L-homoserineserine efflux via proton symport (HOMt2pp)
   hydron [periplasm] + L-homoserine [cytosol] -> hydron [cytosol] + L-homoserine [periplasm]
   Genes: BPCIENNM_03523 or BPCIENNM_00197

111. uracil transport in via proton symport (periplasm) (URAt2pp)
   hydron [periplasm] + uracil [periplasm] -> hydron [cytosol] + uracil [cytosol]
   Genes: BPCIENNM_01517 or BPCIENNM_03223

112. uracil export via facillitated diffusion (periplasm) (URAtpp)
   uracil [cytosol] -> uracil [periplasm]

113. guanosine transport in via proton symport (periplasm) (GSNt2pp)
   guanosine [periplasm] + hydron [periplasm] -> guanosine [cytosol] + hydron [cytosol]
   Genes: BPCIENNM_00996

114. guanosine transport out via proton antiport (periplasm) (GSNt3pp)
   guanosine [cytosol] + hydron [periplasm] -> guanosine [periplasm] + hydron [cytosol]
   Genes: BPCIENNM_00033

115. Glycine betaine transport via proton symport (periplasm) (GLYBt2pp)
   glycine betaine [periplasm] + hydron [periplasm] -> glycine betaine [cytosol] + hydron [cytosol]
   Genes: BPCIENNM_02359 or BPCIENNM_04710

116. Glycine betaine transport via proton antiport (periplasm) (GLYBt3pp)
   glycine betaine [cytosol] + hydron [periplasm] -> glycine betaine [periplasm] + hydron [cytosol]
   Genes: BPCIENNM_02208

117. Glycine betaine transport via ABC system (periplasm) (GLYBabcpp)
   ATP(4-) [cytosol] + glycine betaine [periplasm] + water [cytosol] -> ADP(3-) [cytosol] + glycine betaine [cytosol] + hydron [cytosol] + hydrogenphosphate [cytosol]
   Genes: (BPCIENNM_01866 and BPCIENNM_01868 and BPCIENNM_01867 and BPCIENNM_01869) or (BPCIENNM_01314 and BPCIENNM_01312 and BPCIENNM_01313)

118. D-galactonate transport via proton symport (periplasm) (GALCTNt2pp)
   D-galactonate [periplasm] + hydron [periplasm] -> D-galactonate [cytosol] + hydron [cytosol]
   Genes: BPCIENNM_00059

119. D-serine transport in via proton symport (periplasm) (DSERt2pp)
   hydron [periplasm] + D-serine [periplasm] -> hydron [cytosol] + D-serine [cytosol]
   Genes: BPCIENNM_04594

120. L-lysine transport out via proton antiport (cytoplasm to periplasm) (LYSt3pp)
   hydron [periplasm] + L-lysinium(1+) [cytosol] -> hydron [cytosol] + L-lysinium(1+) [periplasm]
   Genes: BPCIENNM_01050 or BPCIENNM_03415

121. L-lysine transport via ABC system (periplasm) (LYSabcpp), EC 3.6.3.21
   ATP(4-) [cytosol] + water [cytosol] + L-lysinium(1+) [periplasm] -> ADP(3-) [cytosol] + hydron [cytosol] + L-lysinium(1+) [cytosol] + hydrogenphosphate [cytosol]
   Genes: BPCIENNM_01694 and BPCIENNM_01696 and BPCIENNM_01692 and BPCIENNM_01695

122. L-lysine transport in via proton symport (periplasm) (LYSt2pp)
   hydron [periplasm] + L-lysinium(1+) [periplasm] -> hydron [cytosol] + L-lysinium(1+) [cytosol]
   Genes: BPCIENNM_01839

123. Lysine/Cadaverine antiporter (periplasm) (CADVtpp)
   cadaverine(2+) [cytosol] + hydron [periplasm] + L-lysinium(1+) [periplasm] -> cadaverine(2+) [periplasm] + hydron [cytosol] + L-lysinium(1+) [cytosol]
   Genes: GAP

124. L-threonine efflux transport via proton antiport (periplasm) (THRt2pp)
   hydron [periplasm] + L-threonine zwitterion [cytosol] -> hydron [cytosol] + L-threonine zwitterion [periplasm]
   Genes: BPCIENNM_03523 or BPCIENNM_00196

125. L-threonine transport via ABC system (periplasm) (THRabcpp)
   ATP(4-) [cytosol] + water [cytosol] + L-threonine zwitterion [periplasm] -> ADP(3-) [cytosol] + hydron [cytosol] + hydrogenphosphate [cytosol] + L-threonine zwitterion [cytosol]
   Genes: BPCIENNM_00420 and BPCIENNM_00421 and BPCIENNM_00416 and BPCIENNM_00419 and BPCIENNM_00422

126. L-threonine  via sodium symport (periplasm) (THRt4pp)
   sodium(1+) [periplasm] + L-threonine zwitterion [periplasm] -> sodium(1+) [cytosol] + L-threonine zwitterion [cytosol]
   Genes: BPCIENNM_00772

127. L-threonine reversible transport via proton symport (periplasm) (THRt2rpp)
   hydron [periplasm] + L-threonine zwitterion [periplasm] -> hydron [cytosol] + L-threonine zwitterion [cytosol]
   Genes: BPCIENNM_00742

128. Orotate transport via proton symport (2 H) (periplasm) (OROTt2_2pp)
   2 hydron [periplasm] + orotate [periplasm] -> 2 hydron [cytosol] + orotate [cytosol]
   Genes: BPCIENNM_00346

129. D-Malate transport via proton symport (2 H) (periplasm) (MALDt2_2pp)
   2 hydron [periplasm] + (R)-malate(2-) [periplasm] -> 2 hydron [cytosol] + (R)-malate(2-) [cytosol]
   Genes: BPCIENNM_00346

130. choline transport via proton symport (periplasm) (CHLt2pp)
   choline [periplasm] + hydron [periplasm] -> choline [cytosol] + hydron [cytosol]
   Genes: BPCIENNM_04042 or BPCIENNM_02359

131. choline transport via proton antiport (periplasm) (CHLt3pp)
   choline [cytosol] + hydron [periplasm] -> choline [periplasm] + hydron [cytosol]
   Genes: BPCIENNM_02208

132. choline transport via ABC system (periplasm) (CHLabcpp)
   ATP(4-) [cytosol] + choline [periplasm] + water [cytosol] -> ADP(3-) [cytosol] + choline [cytosol] + hydron [cytosol] + hydrogenphosphate [cytosol]
   Genes: BPCIENNM_01868 and BPCIENNM_01869 and BPCIENNM_01866 and BPCIENNM_01867

133. Fructoselysine transport via proton symport (periplasm) (FRULYSt2pp)
   fructosyllysine(1+) [periplasm] + hydron [periplasm] -> fructosyllysine(1+) [cytosol] + hydron [cytosol]
   Genes: BPCIENNM_00505

134. psicoselysine transport via proton symport (periplasm) (PSCLYSt2pp)
   hydron [periplasm] + psicosyllysine(1+) [periplasm] -> hydron [cytosol] + psicosyllysine(1+) [cytosol]
   Genes: BPCIENNM_00505

135. L-phenylalanine transport out (periplasm) (PHEtipp)
   L-phenylalanine zwitterion [cytosol] -> L-phenylalanine zwitterion [periplasm]
   Genes: BPCIENNM_02673

136. L-tyrosine transport out (periplasm) (TYRtipp)
   L-tyrosine [cytosol] -> L-tyrosine [periplasm]
   Genes: BPCIENNM_02673

137. L-tryptophan transport out (periplasm) (TRPtipp)
   L-tryptophan zwitterion [cytosol] -> L-tryptophan zwitterion [periplasm]
   Genes: BPCIENNM_02673

138. taurine transport via ABC system (periplasm) (TAURabcpp), EC 3.6.3.36
   ATP(4-) [cytosol] + water [cytosol] + taurine [periplasm] -> ADP(3-) [cytosol] + hydron [cytosol] + hydrogenphosphate [cytosol] + taurine [cytosol]
   Genes: BPCIENNM_03989 and BPCIENNM_03987 and BPCIENNM_03988

139. NMN transport via NMN glycohydrolase (periplasm) (NMNt7pp), EC 3.2.2.14
   water [cytosol] + NMN(-) [periplasm] -> hydron [cytosol] + nicotinamide [cytosol] + D-ribofuranose 5-phosphate(2-) [cytosol]

140. thiamine transport via ABC system (periplasm) (THMabcpp)
   ATP(4-) [cytosol] + water [cytosol] + thiamine(1+) [periplasm] -> ADP(3-) [cytosol] + hydron [cytosol] + hydrogenphosphate [cytosol] + thiamine(1+) [cytosol]
   Genes: BPCIENNM_04298 and BPCIENNM_04296 and BPCIENNM_04297

141. trehalose transport via PEP:Pyr PTS (periplasm) (TREptspp), EC 2.7.1.69
   phosphonatoenolpyruvate [cytosol] + alpha,alpha-trehalose [periplasm] -> pyruvate [cytosol] + alpha,alpha-trehalose 6-phosphate(2-) [cytosol]
   Genes: BPCIENNM_01594 and BPCIENNM_04565 and BPCIENNM_01595 and BPCIENNM_01596

142. D-xylose transport via ABC system (periplasm) (XYLabcpp)
   ATP(4-) [cytosol] + water [cytosol] + D-xylopyranose [periplasm] -> ADP(3-) [cytosol] + hydron [cytosol] + hydrogenphosphate [cytosol] + D-xylopyranose [cytosol]
   Genes: BPCIENNM_04967 and BPCIENNM_04965 and BPCIENNM_04966

143. Cob(1)alamin transport via ABC system (periplasm) (CBL1abcpp), EC 3.6.3.33
   ATP(4-) [cytosol] + cob(I)alamin(1-) [periplasm] + water [cytosol] -> ADP(3-) [cytosol] + cob(I)alamin(1-) [cytosol] + hydron [cytosol] + hydrogenphosphate [cytosol]
   Genes: BPCIENNM_02452 and BPCIENNM_04209 and BPCIENNM_02450

144. N-Acetyl-D-glucosamine transport via PEP:Pyr PTS  (periplasm) (ACGAptspp)
   N-acetyl-D-glucosamine [periplasm] + phosphonatoenolpyruvate [cytosol] -> N-acetyl-D-glucosamine 6-phosphate(2-) [cytosol] + pyruvate [cytosol]
   Genes: (BPCIENNM_01595 and BPCIENNM_01594 and BPCIENNM_01596 and BPCIENNM_03132) or (BPCIENNM_01596 and BPCIENNM_01595 and BPCIENNM_03656)

145. N-acetyl-D-mannosamine transport via PTS  (periplasm) (ACMANAptspp)
   N-acetyl-D-mannosamine [periplasm] + phosphonatoenolpyruvate [cytosol] -> N-acetyl-D-mannopyranosamine 6-phosphate(2-) [cytosol] + pyruvate [cytosol]
   Genes: BPCIENNM_01596 and BPCIENNM_02341 and BPCIENNM_01595 and BPCIENNM_02342 and BPCIENNM_02340

146. M-diaminopimelic acid ABC transport (periplasm) (DAPabcpp)
   meso-2,6-diaminopimelic acid dizwitterion [periplasm] + ATP(4-) [cytosol] + water [cytosol] -> meso-2,6-diaminopimelic acid dizwitterion [cytosol] + ADP(3-) [cytosol] + hydron [cytosol] + hydrogenphosphate [cytosol]

147. Na+/Acetate symport (periplasm) (ACt4pp)
   acetate [periplasm] + sodium(1+) [periplasm] -> acetate [cytosol] + sodium(1+) [cytosol]
   Genes: BPCIENNM_04750

148. Dihydroxyacetone transport via facilitated diffusion (periplasm) (DHAtpp)
   dihydroxyacetone [periplasm] <-> dihydroxyacetone [cytosol]

149. L-aspartate transport via ABC system (periplasm) (ASPabcpp), EC 3.6.3.21
   L-aspartate(1-) [periplasm] + ATP(4-) [cytosol] + water [cytosol] -> ADP(3-) [cytosol] + L-aspartate(1-) [cytosol] + hydron [cytosol] + hydrogenphosphate [cytosol]
   Genes: BPCIENNM_03678 and BPCIENNM_03680 and BPCIENNM_03677 and BPCIENNM_03679

150. Hypoxanthine transport (periplasm) (HYXNtpp)
   hypoxanthine [periplasm] <-> hypoxanthine [cytosol]
   Genes: BPCIENNM_04754 or BPCIENNM_01087

151. Nicotinic acid uptake (periplasm) (NACtpp)
   nicotinate [periplasm] -> nicotinate [cytosol]

152. Carnitine/butyrobetaine antiporter (periplasm) (CRNt7pp)
   (R)-carnitine [periplasm] + 4-(trimethylammonio)butanoate [cytosol] -> (R)-carnitine [cytosol] + 4-(trimethylammonio)butanoate [periplasm]
   Genes: BPCIENNM_04324

153. D-fructose transport via PEP:Pyr PTS (periplasm) (FRUptspp)
   beta-D-fructofuranose [periplasm] + phosphonatoenolpyruvate [cytosol] -> beta-D-fructofuranose 1-phosphate(2-) [cytosol] + pyruvate [cytosol]
   Genes: BPCIENNM_01596 and BPCIENNM_01828 and BPCIENNM_01826 and BPCIENNM_01595

154. D-sorbitol transport via PEP:Pyr PTS (periplasm) (SBTptspp)
   phosphonatoenolpyruvate [cytosol] + D-glucitol [periplasm] -> pyruvate [cytosol] + D-glucitol 6-phosphate(2-) [cytosol]
   Genes: BPCIENNM_01595 and BPCIENNM_01288 and BPCIENNM_01289 and BPCIENNM_01290 and BPCIENNM_01596

155. butanesulfonate transport via ABC system (periplasm) (BUTSO3abcpp)
   ATP(4-) [cytosol] + butane-1-sulfonate [periplasm] + water [cytosol] -> ADP(3-) [cytosol] + butane-1-sulfonate [cytosol] + hydron [cytosol] + hydrogenphosphate [cytosol]
   Genes: (BPCIENNM_03354 and BPCIENNM_03355 and BPCIENNM_03352) or (BPCIENNM_03988 and BPCIENNM_03989 and BPCIENNM_03987)

156. ethanesulfonate transport via ABC system (periplasm) (ETHSO3abcpp)
   ATP(4-) [cytosol] + ethanesulfonate [periplasm] + water [cytosol] -> ADP(3-) [cytosol] + ethanesulfonate [cytosol] + hydron [cytosol] + hydrogenphosphate [cytosol]
   Genes: BPCIENNM_03354 and BPCIENNM_03355 and BPCIENNM_03352

157. sulfoacetate transport via ABC system (periplasm) (SULFACabcpp)
   ATP(4-) [cytosol] + water [cytosol] + sulfonatoacetate [periplasm] -> ADP(3-) [cytosol] + hydron [cytosol] + hydrogenphosphate [cytosol] + sulfonatoacetate [cytosol]
   Genes: BPCIENNM_03354 and BPCIENNM_03355 and BPCIENNM_03352

158. protoheme transport via ABC system (periplasm) (PHEMEabcpp), EC 3.6.3.41
   ATP(4-) [cytosol] + water [cytosol] + ferroheme b(2-) [cytosol] -> ADP(3-) [cytosol] + hydron [cytosol] + ferroheme b(2-) [periplasm] + hydrogenphosphate [cytosol]
   Genes: BPCIENNM_01798 and BPCIENNM_01797 and BPCIENNM_01799 and BPCIENNM_01796 and BPCIENNM_01795

159. L-methionine S-oxide transport via ABC system (periplasm) (METSOX1abcpp)
   ATP(4-) [cytosol] + water [cytosol] + L-methionine (S)-S-oxide [periplasm] -> ADP(3-) [cytosol] + hydron [cytosol] + L-methionine (S)-S-oxide [cytosol] + hydrogenphosphate [cytosol]